Reactions with no subsystem in Nitratidesulfovibrio vulgaris str. Hildenborough (part 2 of 2)
Subsystem of KBase model GCF_000195755.1, a genome-scale metabolic model of Nitratidesulfovibrio vulgaris str. Hildenborough. It holds 201 reactions and 157 genes.

94. 13-methyl-3-oxo-tetra-decanoyl-ACP:NADP+ oxidoreductase (rxn05401_c0), EC 1.1.1.0
   NADPH + H+ + 13-methyl-3-oxo-tetra-decanoyl-ACP ⇌ NADP + 13-methyl-3-hydroxy-tetra-decanoyl-ACP  (cytosol)
   Genes: DVU1206 and DVU3137 and DVU2561

95. 13-methyl-3-hydroxy-tetra-decanoyl-ACP hydro-lyase (rxn05402_c0), EC 4.2.1.0
   13-methyl-3-hydroxy-tetra-decanoyl-ACP → H2O + 13-methyl-trans-tetra-dec-2-enoyl-ACP  (cytosol)

96. 13-methyl-trans-tetra-dec-2-enoyl-ACP:NAD+ oxidoreductase (A-specific) (rxn05443_c0), EC 1.3.1.0
   NADH + H+ + 13-methyl-trans-tetra-dec-2-enoyl-ACP → NAD + 13-methyl-tetra-decanoyl-ACP  (cytosol)
   Genes: DVU0794

97. 13-methyl-tetra-decanoyl-ACP:malonyl-[acyl-carrier-protein] C-acyltransferase (decarboxylating) (rxn05404_c0), EC 2.3.1.0
   Malonyl-acyl-carrierprotein- + 13-methyl-tetra-decanoyl-ACP → CO2 + ACP + 15-methyl-3-oxo-hexa-decanoyl-ACP  (cytosol)
   Genes: DVU1204 and DVU2563 and DVU1207

98. 15-methyl-3-oxo-hexa-decanoyl-ACP:NADP+ oxidoreductase (rxn05405_c0), EC 1.1.1.0
   NADPH + H+ + 15-methyl-3-oxo-hexa-decanoyl-ACP ⇌ NADP + 15-methyl-3-hydroxy-hexa-decanoyl-ACP  (cytosol)
   Genes: DVU1206 and DVU3137 and DVU2561

99. 15-methyl-3-hydroxy-hexa-decanoyl-ACP hydro-lyase (rxn05406_c0), EC 4.2.1.0
   15-methyl-3-hydroxy-hexa-decanoyl-ACP → H2O + 15-methyl-trans-hexa-dec-2-enoyl-ACP  (cytosol)

100. 15-methyl-trans-hexa-dec-2-enoyl-ACP:NAD+ oxidoreductase (A-specific) (rxn05444_c0), EC 1.3.1.0
   NADH + H+ + 15-methyl-trans-hexa-dec-2-enoyl-ACP → NAD + 15-methyl-hexa-decanoyl-ACP  (cytosol)
   Genes: DVU0794

101. 4-methyl-3-oxo-pentanoyl-ACP:NADP+ oxidoreductase (rxn05410_c0), EC 1.1.1.0
   NADPH + H+ + 4-methyl-3-oxo-pentanoyl-ACP ⇌ NADP + 4-methyl-3-hydroxy-pentanoyl-ACP  (cytosol)
   Genes: DVU1206 and DVU3137 and DVU2561

102. 4-methyl-3-oxo-hexanoyl-ACP:NADP+ oxidoreductase (rxn05360_c0), EC 1.1.1.0
   NADPH + H+ + 4-methyl-3-oxo-hexanoyl-ACP ⇌ NADP + 4-methyl-3-hydroxy-hexanoyl-ACP  (cytosol)
   Genes: DVU1206 and DVU3137 and DVU2561

103. 4-methyl-3-hydroxy-hexanoyl-ACP hydro-lyase (rxn05361_c0), EC 4.2.1.0
   4-methyl-3-hydroxy-hexanoyl-ACP → H2O + 4-methyl-trans-hex-2-enoyl-ACP  (cytosol)

104. 4-methyl-trans-hex-2-enoyl-ACP:NAD+ oxidoreductase (A-specific) (rxn05433_c0), EC 1.3.1.0
   NADH + H+ + 4-methyl-trans-hex-2-enoyl-ACP → NAD + 4-methyl-hexanoyl-ACP  (cytosol)
   Genes: DVU0794

105. 4-methyl-hexanoyl-ACP:malonyl-[acyl-carrier-protein] C-acyltransferase (decarboxylating) (rxn05363_c0), EC 2.3.1.0
   Malonyl-acyl-carrierprotein- + 4-methyl-hexanoyl-ACP → CO2 + ACP + 6-methyl-3-oxo-octanoyl-ACP  (cytosol)
   Genes: DVU1204 and DVU1207 and DVU2563

106. 6-methyl-3-oxo-octanoyl-ACP:NADP+ oxidoreductase (rxn05364_c0), EC 1.1.1.0
   NADPH + H+ + 6-methyl-3-oxo-octanoyl-ACP ⇌ NADP + 6-methyl-3-hydroxy-octanoyl-ACP  (cytosol)
   Genes: DVU1206 and DVU3137 and DVU2561

107. 6-methyl-3-hydroxy-octanoyl-ACP hydro-lyase (rxn05365_c0), EC 4.2.1.0
   6-methyl-3-hydroxy-octanoyl-ACP → H2O + 6-methyl-trans-oct-2-enoyl-ACP  (cytosol)

108. 6-methyl-trans-oct-2-enoyl-ACP:NAD+ oxidoreductase (A-specific) (rxn05434_c0), EC 1.3.1.0
   NADH + H+ + 6-methyl-trans-oct-2-enoyl-ACP → NAD + 6-methyl-octanoyl-ACP  (cytosol)
   Genes: DVU0794

109. 6-methyl-octanoyl-ACP:malonyl-[acyl-carrier-protein] C-acyltransferase (decarboxylating) (rxn05367_c0), EC 2.3.1.0
   Malonyl-acyl-carrierprotein- + 6-methyl-octanoyl-ACP → CO2 + ACP + 8-methyl-3-oxo-decanoyl-ACP  (cytosol)
   Genes: DVU1204 and DVU1207 and DVU2563

110. 8-methyl-3-oxo-decanoyl-ACP:NADP+ oxidoreductase (rxn05368_c0), EC 1.1.1.0
   NADPH + H+ + 8-methyl-3-oxo-decanoyl-ACP ⇌ NADP + 8-methyl-3-hydroxy-decanoyl-ACP  (cytosol)
   Genes: DVU1206 and DVU3137 and DVU2561

111. 8-methyl-3-hydroxy-decanoyl-ACP hydro-lyase (rxn05369_c0), EC 4.2.1.0
   8-methyl-3-hydroxy-decanoyl-ACP → H2O + 8-methyl-trans-dec-2-enoyl-ACP  (cytosol)

112. 8-methyl-trans-dec-2-enoyl-ACP:NAD+ oxidoreductase (A-specific) (rxn05435_c0), EC 1.3.1.0
   NADH + H+ + 8-methyl-trans-dec-2-enoyl-ACP → NAD + 8-methyl-decanoyl-ACP  (cytosol)
   Genes: DVU0794

113. 8-methyl-decanoyl-ACP:malonyl-[acyl-carrier-protein] C-acyltransferase (decarboxylating) (rxn05371_c0), EC 2.3.1.0
   Malonyl-acyl-carrierprotein- + 8-methyl-decanoyl-ACP → CO2 + ACP + 10-methyl-3-oxo-dodecanoyl-ACP  (cytosol)
   Genes: DVU1204 and DVU2563 and DVU1207

114. 10-methyl-3-oxo-dodecanoyl-ACP:NADP+ oxidoreductase (rxn05372_c0), EC 1.1.1.0
   NADPH + H+ + 10-methyl-3-oxo-dodecanoyl-ACP ⇌ NADP + 10-methyl-3-hydroxy-dodecanoyl-ACP  (cytosol)
   Genes: DVU1206 and DVU3137 and DVU2561

115. 10-methyl-3-hydroxy-dodecanoyl-ACP hydro-lyase (rxn05373_c0), EC 4.2.1.0
   10-methyl-3-hydroxy-dodecanoyl-ACP → H2O + 10-methyl-trans-dodec-2-enoyl-ACP  (cytosol)

116. 10-methyl-trans-dodec-2-enoyl-ACP:NAD+ oxidoreductase (A-specific) (rxn05436_c0), EC 1.3.1.0
   NADH + H+ + 10-methyl-trans-dodec-2-enoyl-ACP → NAD + 10-methyl-dodecanoyl-ACP  (cytosol)
   Genes: DVU0794

117. 10-methyl-dodecanoyl-ACP:malonyl-[acyl-carrier-protein] C-acyltransferase (decarboxylating) (rxn05375_c0), EC 2.3.1.0
   Malonyl-acyl-carrierprotein- + 10-methyl-dodecanoyl-ACP → CO2 + ACP + 12-methyl-3-oxo-tetra-decanoyl-ACP  (cytosol)
   Genes: DVU1204 and DVU1207 and DVU2563

118. 12-methyl-3-oxo-tetra-decanoyl-ACP:NADP+ oxidoreductase (rxn05376_c0), EC 1.1.1.0
   NADPH + H+ + 12-methyl-3-oxo-tetra-decanoyl-ACP ⇌ NADP + 12-methyl-3-hydroxy-tetra-decanoyl-ACP  (cytosol)
   Genes: DVU1206 and DVU3137 and DVU2561

119. 12-methyl-3-hydroxy-tetra-decanoyl-ACP hydro-lyase (rxn05377_c0), EC 4.2.1.0
   12-methyl-3-hydroxy-tetra-decanoyl-ACP → H2O + 12-methyl-trans-tetra-dec-2-enoyl-ACP  (cytosol)

120. 12-methyl-trans-tetra-dec-2-enoyl-ACP:NAD+ oxidoreductase (A-specific) (rxn05437_c0), EC 1.3.1.0
   NADH + H+ + 12-methyl-trans-tetra-dec-2-enoyl-ACP → NAD + 12-methyl-tetra-decanoyl-ACP  (cytosol)
   Genes: DVU0794

121. 12-methyl-tetra-decanoyl-ACP:malonyl-[acyl-carrier-protein] C-acyltransferase (decarboxylating) (rxn05379_c0), EC 2.3.1.0
   Malonyl-acyl-carrierprotein- + 12-methyl-tetra-decanoyl-ACP → CO2 + ACP + 14-methyl-3-oxo-hexa-decanoyl-ACP  (cytosol)
   Genes: DVU1204 and DVU1207 and DVU2563

122. 14-methyl-3-oxo-hexa-decanoyl-ACP:NADP+ oxidoreductase (rxn05380_c0), EC 1.1.1.0
   NADPH + H+ + 14-methyl-3-oxo-hexa-decanoyl-ACP ⇌ NADP + 14-methyl-3-hydroxy-hexa-decanoyl-ACP  (cytosol)
   Genes: DVU1206 and DVU3137 and DVU2561

123. 14-methyl-3-hydroxy-hexa-decanoyl-ACP hydro-lyase (rxn05381_c0), EC 4.2.1.0
   14-methyl-3-hydroxy-hexa-decanoyl-ACP → H2O + 14-methyl-trans-hexa-dec-2-enoyl-ACP  (cytosol)

124. 14-methyl-trans-hexa-dec-2-enoyl-ACP:NAD+ oxidoreductase (A-specific) (rxn05438_c0), EC 1.3.1.0
   NADH + H+ + 14-methyl-trans-hexa-dec-2-enoyl-ACP → NAD + 14-methyl-hexa-decanoyl-ACP  (cytosol)
   Genes: DVU0794

125. citrate hydroxymutase (rxn00973_c0), EC 4.2.1.3
   Citrate ⇌ Isocitrate  (cytosol)
   Genes: DVU1064

126. DNA replication (rxn13783_c0)
   → DNA replication  (cytosol)
   Genes: DVU0004 and DVU0003 and DVU2222 and DVU1608 and DVU0001 and DVU3389 and DVU1353 and DVU2252 and DVU0002 and DVU2188 and DVU1284 and DVU3198 and DVU3203 and DVU1789

127. aminopeptidase (rxn12637_c0), EC 3.4.13.18
   H2O + gly-asp-L ⇌ Glycine + L-Aspartate  (cytosol)
   Genes: DVU1324 or DVU0415 or DVU0296 or DVU2242 or DVU2242

128. Gly-Phe aminopeptidase (rxn12846_c0), EC 3.4.11.2
   H2O + Gly-Phe ⇌ Glycine + L-Phenylalanine  (cytosol)
   Genes: DVU1324 or DVU0415 or DVU0296 or DVU2242 or DVU2242

129. aminopeptidase (rxn12641_c0), EC 3.4.13.18
   H2O + L-alanylglycine ⇌ Glycine + L-Alanine  (cytosol)
   Genes: DVU1324 or DVU0415 or DVU0296 or DVU2242 or DVU2242

130. Gly-Try aminopeptidase (rxn12847_c0), EC 3.4.11.2
   H2O + Gly-Tyr ⇌ Glycine + L-Tyrosine  (cytosol)
   Genes: DVU1324 or DVU0415 or DVU0296 or DVU2242 or DVU2242

131. aminopeptidase (rxn12646_c0), EC 3.4.13.18
   H2O + Gly-Gln ⇌ Glycine + L-Glutamine  (cytosol)
   Genes: DVU1324 or DVU0415 or DVU0296 or DVU2242 or DVU2242

132. Gly-Cys aminopeptidase (rxn12844_c0), EC 3.4.11.2
   H2O + Gly-Cys ⇌ Glycine + L-Cysteine  (cytosol)
   Genes: DVU1324 or DVU0415 or DVU0296 or DVU2242 or DVU2242

133. methionyl aminopeptidase (rxn12634_c0)
   H2O + gly-glu-L ⇌ L-Glutamate + Glycine  (cytosol)
   Genes: DVU1324 or DVU0415 or DVU0296 or DVU2242 or DVU2242

134. 10-Formyltetrahydrofolate:L-glutamate ligase (ADP-forming) (rxn01210_c0), EC 6.3.2.12, 6.3.2.17
   ATP + L-Glutamate + 10-Formyltetrahydrofolate → ADP + Phosphate + H+ + 10-Formyl-THF-L-glutamate  (cytosol)
   Genes: DVU2882

135. methionyl aminopeptidase (rxn12640_c0)
   H2O + ala-L-glu-L ⇌ L-Glutamate + L-Alanine  (cytosol)
   Genes: DVU1324 or DVU0415 or DVU0296 or DVU2242 or DVU2242

136. 4-Hydroxy-L-glutamate:2-oxoglutarate aminotransferase (rxn02339_c0), EC 2.6.1.23
   2-Oxoglutarate + 4-Hydroxy-L-glutamate ⇌ L-Glutamate + 4-Hydroxy-2-oxoglutarate  (cytosol)
   Genes: DVU0030 and DVU3223 and DVU0841 and DVU0392 and DVU2953

137. methionyl aminopeptidase (rxn12644_c0)
   H2O + ala-L-Thr-L ⇌ L-Alanine + L-Threonine  (cytosol)
   Genes: DVU1324 or DVU0415 or DVU0296 or DVU2242 or DVU2242

138. aminopeptidase (rxn12639_c0), EC 3.4.13.18
   H2O + Ala-Gln ⇌ L-Alanine + L-Glutamine  (cytosol)
   Genes: DVU1324 or DVU0415 or DVU0296 or DVU2242 or DVU2242

139. aminopeptidase (rxn12633_c0), EC 3.4.13.18
   H2O + ala-L-asp-L ⇌ L-Alanine + L-Aspartate  (cytosol)
   Genes: DVU1324 or DVU0415 or DVU0296 or DVU2242 or DVU2242

140. aminopeptidase (rxn12642_c0), EC 3.4.13.18
   H2O + Ala-His ⇌ L-Alanine + L-Histidine  (cytosol)
   Genes: DVU1324 or DVU0415 or DVU0296 or DVU2242 or DVU2242

141. methionyl aminopeptidase (rxn12636_c0)
   H2O + H+ + met-L-ala-L ⇌ L-Alanine + L-Methionine  (cytosol)
   Genes: DVU1324 or DVU0415 or DVU0296 or DVU2242 or DVU2242

142. aminopeptidase (rxn12635_c0), EC 3.4.13.18
   H2O + Gly-Met ⇌ Glycine + L-Methionine  (cytosol)
   Genes: DVU1324 or DVU0415 or DVU0296 or DVU2242 or DVU2242

143. Gly-Leu aminopeptidase (rxn12845_c0), EC 3.4.11.2
   H2O + Gly-Leu ⇌ Glycine + L-Leucine  (cytosol)
   Genes: DVU1324 or DVU0415 or DVU0296 or DVU2242 or DVU2242

144. methionyl aminopeptidase (rxn12645_c0)
   H2O + gly-asn-L ⇌ Glycine + L-Asparagine  (cytosol)
   Genes: DVU1324 or DVU0415 or DVU0296 or DVU2242 or DVU2242

145. Methyltransferase (rxn11944_c0), EC 2.1.1.-
   S-Adenosyl-homocysteine + H+ + 5-Methyltetrahydropteroyltri-L-glutamate ⇌ S-Adenosyl-L-methionine + Tetrahydropteroyltri-L-glutamate  (cytosol)
   Genes: DVU3371

146. Spermidine synthase (rxn13085_c0)
   S-Adenosyl-L-methionine + Putrescine → CO2 + 5-Methylthioadenosine + Spermidine  (cytosol)

147. S-Adenosyl-L-methionine hydrolase (rxn00125_c0), EC 3.3.1.2
   H+ + 5-Methylthioadenosine + L-Homoserine → H2O + S-Adenosyl-L-methionine  (cytosol)

148. NAD kinase (dTTP) (rxn10060_c0), EC 2.7.1.23
   NAD + TTP ⇌ NADP + H+ + dTDP  (cytosol)
   Genes: DVU1888

149. methionyl aminopeptidase (rxn12638_c0)
   H2O + gly-pro-L → Glycine + L-Proline  (cytosol)
   Genes: DVU1324 or DVU0415 or DVU0296 or DVU2242 or DVU2242

150. FACOAL150(anteiso) (rxn05248_c0), EC 6.2.1.3
   ATP + CoA + fa4 → PPi + AMP + fa4coa  (cytosol)
   Genes: DVU3065 and DVU1453 and DVU3119

151. pyruvate ferredoxin oxidoreductase (rxn05938_c0), EC 1.2.7.1
   CO2 + Acetyl-CoA + H+ + Reducedferredoxin ⇌ CoA + Pyruvate + Oxidizedferredoxin  (cytosol)
   Genes: DVU3025

152. 2-Acetolactate pyruvate-lyase (carboxylating) (rxn02185_c0), EC 2.2.1.6
   TPP + ALCTT ⇌ Pyruvate + 2-Hydroxyethyl-ThPP  (cytosol)
   Genes: DVU0626 and DVU1376 and DVU0361 and DVU1377 and DVU0360

153. (S)-2-Aceto-2-hydroxybutanoate pyruvate-lyase (carboxylating) (rxn03194_c0), EC 2.2.1.6
   2-Oxobutyrate + 2-Hydroxyethyl-ThPP ⇌ TPP + 2-Aceto-2-hydroxybutanoate  (cytosol)
   Genes: DVU0626 and DVU1376 and DVU0361 and DVU1377 and DVU0360

154. NCAIR synthetase and NCAIR mutase (rxn05229_c0)
   ATP + H2CO3 + AIR → ADP + Phosphate + H+ + 5'-Phosphoribosyl-4-carboxy-5-aminoimidazole  (cytosol)
   Genes: DVU0487

155. 14-methyl-trans-pentadec-2-enoyl-ACP:NAD+ oxidoreductase (A-specific) (rxn05450_c0), EC 1.3.1.0
   NADH + H+ + 14-methyl-trans-pentadec-2-enoyl-ACP → NAD + 14-methyl-pentadecanoyl-ACP  (cytosol)
   Genes: DVU0794

156. 4-amino-5-hydroxymethyl-2-methylpyrimidine synthetase (rxn09997_c0)
   H2O + AIR ⇌ 0.5 O2 + Phosphate + H+ + Glycolaldehyde + Toxopyrimidine  (cytosol)
   Genes: DVU1411

157. Acetyl-CoA:carbon-dioxide ligase (ADP-forming) (rxn06673_c0), EC 6.4.1.2
   Acetyl-CoA + Carboxybiotin-carboxyl-carrier protein → Malonyl-CoA + Holo-[carboxylase]  (cytosol)
   Genes: DVU2225

158. 10-methyl-trans-undec-2-enoyl-ACP:NAD+ oxidoreductase (A-specific) (rxn05448_c0), EC 1.3.1.0
   NADH + H+ + 10-methyl-trans-undec-2-enoyl-ACP → NAD + 10-methyl-undecanoyl-ACP  (cytosol)
   Genes: DVU0794

159. 10-methyl-undecanoyl-ACP:malonyl-[acyl-carrier-protein] C-acyltransferase (decarboxylating) (rxn05425_c0), EC 2.3.1.0
   Malonyl-acyl-carrierprotein- + 10-methyl-undecanoyl-ACP → CO2 + ACP + 12-methyl-3-oxo-tridecanoyl-ACP  (cytosol)
   Genes: DVU1204 and DVU2563 and DVU1207

160. 12-methyl-3-oxo-tridecanoyl-ACP:NADP+ oxidoreductase (rxn05426_c0), EC 1.1.1.0
   NADPH + H+ + 12-methyl-3-oxo-tridecanoyl-ACP ⇌ NADP + 12-methyl-3-hydroxy-tridecanoyl-ACP  (cytosol)
   Genes: DVU1206 and DVU3137 and DVU2561

161. 6-methyl-trans-hept-2-enoyl-ACP:NAD+ oxidoreductase (A-specific) (rxn05446_c0), EC 1.3.1.0
   NADH + H+ + 6-methyl-trans-hept-2-enoyl-ACP → NAD + 6-methyl-heptanoyl-ACP  (cytosol)
   Genes: DVU0794

162. 6-methyl-heptanoyl-ACP:malonyl-[acyl-carrier-protein] C-acyltransferase (decarboxylating) (rxn05417_c0), EC 2.3.1.0
   Malonyl-acyl-carrierprotein- + 6-methyl-heptanoyl-ACP → CO2 + ACP + 8-methyl-3-oxo-nonanoyl-ACP  (cytosol)
   Genes: DVU1204 and DVU2563 and DVU1207

163. 8-methyl-3-oxo-nonanoyl-ACP:NADP+ oxidoreductase (rxn05418_c0), EC 1.1.1.0
   NADPH + H+ + 8-methyl-3-oxo-nonanoyl-ACP ⇌ NADP + 8-methyl-3-hydroxy-nonanoyl-ACP  (cytosol)
   Genes: DVU1206 and DVU3137 and DVU2561

164. guanylate kinase (GMP:dATP) (rxn09562_c0)
   H+ + dATP + GMP ⇌ GDP + dADP  (cytosol)
   Genes: DVU0900

165. RNA transcription (rxn13784_c0)
   → RNA transcription  (cytosol)
   Genes: DVU2928 and DVU1075 and DVU0836 and DVU1329 and DVU1788 and DVU1091 and DVU2929 and DVU0510 and DVU1440 and DVU1836

166. Ferrocytochrome-c:oxygen oxidoreductase (rxn00058_c0), EC 1.7.2.1, 1.9.3.1
   O2 + 4 H+ + 4 Cytochrome c2+ ⇌ 2 H2O + 4 Cytochrome c3+  (cytosol)
   Genes: DVU1812 or DVU1815 or DVU1813 or DVU1814

167. aminopeptidase (rxn12643_c0), EC 3.4.13.18
   H2O + Ala-Leu → L-Alanine + L-Leucine  (cytosol)
   Genes: DVU1324 or DVU0415 or DVU0296 or DVU2242 or DVU2242

168. FACOAL170(anteiso) (rxn05251_c0), EC 6.2.1.3
   ATP + CoA + fa12 → PPi + AMP + fa12coa  (cytosol)
   Genes: DVU3065 and DVU1453 and DVU3119

169. Protein biosynthesis (rxn13782_c0)
   → Protein biosynthesis  (cytosol)
   Genes: DVU1328 and DVU1211 and DVU1313 and DVU2538 and DVU0957 and DVU0809 and DVU0953 and DVU0808 and DVU1319 and DVU0007 and DVU1927 and DVU2925 and DVU2534 and DVU1579 and DVU1298 and DVU0956 and DVU1896 and DVU1299 and DVU2536 and DVU1316 and DVU3365 and DVU1320 and DVU1792 and DVU0835 and DVU0874 and DVU1330 and DVU1315 and DVU1322 and DVU0958 and DVU2376 and DVU1897 and DVU1307 and DVU1308 and DVU1309 and DVU1327 and DVU2533 and DVU1326 and DVU0504 and DVU1317 and DVU2927 and DVU3368 and DVU2912 and DVU2518 and DVU0927 and DVU1898 and DVU1459 and DVU0237 and DVU1311 and DVU1306 and DVU1885 and DVU2552 and DVU1196 and DVU0839 and DVU1318 and DVU1089 and DVU1321 and DVU1314 and DVU1310 and DVU0732 and DVU2535 and DVU1305 and DVU2519 and DVU3367 and DVU0142 and DVU1304 and DVU1248 and DVU1302 and DVU1303 and DVU1325 and DVU1209 and DVU2055 and DVU1312 and DVU0928 and DVU2921 and DVU1074 and DVU2926

170. 2-Acetolactate methylmutase (rxn02187_c0), EC 5.4.99.3
   ALCTT ⇌ 2-Oxo-3-hydroxyisovalerate  (cytosol)
   Genes: DVU1378

171. 3-Oxooctodecanoyl-ACP:malonyl-[acyl-carrier-protein] C-acyltransferase (decarboxylating) (rxn05460_c0), EC 2.3.1.0
   hexadecanoyl-acp + Malonyl-acyl-carrierprotein- → CO2 + ACP + 3-Oxooctodecanoyl-ACP  (cytosol)
   Genes: DVU1204 and DVU2563 and DVU1207

172. 3-Hydroxyoctodecanoyl-ACP:NADP+ oxidoreductase (rxn05461_c0), EC 1.1.1.0
   NADPH + H+ + 3-Oxooctodecanoyl-ACP ⇌ NADP + 3-Hydroxyoctodecanoyl-ACP  (cytosol)
   Genes: DVU1206 and DVU3137 and DVU2561

173. rxn04132 (rxn04132_c0)
   H2O + 5-Hydroxyisourate → CO2 + H+ + (R)-Allantoin  (cytosol)

174. FACOAL140(ISO) (rxn05247_c0), EC 6.2.1.3
   ATP + CoA + fa1 → PPi + AMP + fa1coa  (cytosol)
   Genes: DVU3065 and DVU1453 and DVU3119

175. 4-methyl-trans-pent-2-enoyl-ACP:NAD+ oxidoreductase (A-specific) (rxn05445_c0), EC 1.3.1.0
   NADH + H+ + 4-methyl-trans-pent-2-enoyl-ACP → NAD + 4-methyl-pentanoyl-ACP  (cytosol)
   Genes: DVU0794

176. 4-methyl-pentanoyl-ACP:malonyl-[acyl-carrier-protein] C-acyltransferase (decarboxylating) (rxn05413_c0), EC 2.3.1.0
   Malonyl-acyl-carrierprotein- + 4-methyl-pentanoyl-ACP → CO2 + ACP + 6-methyl-3-oxo-heptanoyl-ACP  (cytosol)
   Genes: DVU1204 and DVU1207 and DVU2563

177. 6-methyl-3-oxo-heptanoyl-ACP:NADP+ oxidoreductase (rxn05414_c0), EC 1.1.1.0
   NADPH + H+ + 6-methyl-3-oxo-heptanoyl-ACP ⇌ NADP + 6-methyl-3-hydroxy-heptanoyl-ACP  (cytosol)
   Genes: DVU1206 and DVU3137 and DVU2561

178. 12-methyl-trans-tridec-2-enoyl-ACP:NAD+ oxidoreductase (A-specific) (rxn05449_c0), EC 1.3.1.0
   NADH + H+ + 12-methyl-trans-tridec-2-enoyl-ACP → NAD + 12-methyl-tridecanoyl-ACP  (cytosol)
   Genes: DVU0794

179. 12-methyl-tridecanoyl-ACP:malonyl-[acyl-carrier-protein] C-acyltransferase (decarboxylating) (rxn05429_c0), EC 2.3.1.0
   Malonyl-acyl-carrierprotein- + 12-methyl-tridecanoyl-ACP → CO2 + ACP + 14-methyl-3-oxo-pentadecanoyl-ACP  (cytosol)
   Genes: DVU1204 and DVU2563 and DVU1207

180. 14-methyl-3-oxo-pentadecanoyl-ACP:NADP+ oxidoreductase (rxn05430_c0), EC 1.1.1.0
   NADPH + H+ + 14-methyl-3-oxo-pentadecanoyl-ACP ⇌ NADP + 14-methyl-3-hydroxy-pentadecanoyl-ACP  (cytosol)
   Genes: DVU1206 and DVU3137 and DVU2561

181. glycerol-3-phosphate: acyl-coa acyltransferase (16:0) (rxn10202_c0), EC 2.3.1.15
   H+ + Glycerol-3-phosphate + Palmitoyl-CoA → CoA + 1-hexadecanoyl-sn-glycerol 3-phosphate  (cytosol)
   Genes: DVU1208 and DVU3208

182. palmitoyl-1-acylglycerol-3-phosphate O-acyltransferase (rxn10211_c0), EC 2.3.1.51
   Palmitoyl-CoA + 1-hexadecanoyl-sn-glycerol 3-phosphate → CoA + 1,2-dihexadecanoyl-sn-glycerol 3-phosphate  (cytosol)
   Genes: DVU1688

183. FACOAL170(ISO) (rxn05252_c0), EC 6.2.1.3
   ATP + CoA + fa11 → PPi + AMP + fa11coa  (cytosol)
   Genes: DVU3065 and DVU1453 and DVU3119

184. D-glucose-6-phosphate aldose-ketose-isomerase (rxn00558_c0), EC 5.3.1.9
   D-glucose-6-phosphate ⇌ D-fructose-6-phosphate  (cytosol)
   Genes: DVU3222

185. FACOAL150(ISO) (rxn05249_c0), EC 6.2.1.3
   ATP + CoA + fa3 → PPi + AMP + fa3coa  (cytosol)
   Genes: DVU3065 and DVU1453 and DVU3119

186. Dihydrolipoamide:NAD+ oxidoreductase (rxn01241_c0), EC 1.8.1.4
   NAD + Dihydrolipoamide ⇌ NADH + H+ + Lipoamide  (cytosol)
   Genes: DVU1423

187. 8-methyl-trans-non-2-enoyl-ACP:NAD+ oxidoreductase (A-specific) (rxn05447_c0), EC 1.3.1.0
   NADH + H+ + 8-methyl-trans-non-2-enoyl-ACP → NAD + 8-methyl-nonanoyl-ACP  (cytosol)
   Genes: DVU0794

188. 8-methyl-nonanoyl-ACP:malonyl-[acyl-carrier-protein] C-acyltransferase (decarboxylating) (rxn05421_c0), EC 2.3.1.0
   Malonyl-acyl-carrierprotein- + 8-methyl-nonanoyl-ACP → CO2 + ACP + 10-methyl-3-oxo-undecanoyl-ACP  (cytosol)
   Genes: DVU1204 and DVU1207 and DVU2563

189. 10-methyl-3-oxo-undecanoyl-ACP:NADP+ oxidoreductase (rxn05422_c0), EC 1.1.1.0
   NADPH + H+ + 10-methyl-3-oxo-undecanoyl-ACP ⇌ NADP + 10-methyl-3-hydroxy-undecanoyl-ACP  (cytosol)
   Genes: DVU1206 and DVU3137 and DVU2561

190. 1,4-alpha-glucan-branching enzyme (rxn05740_c0)
   Phosphate + Glycogen ⇌ Glucose-1-phosphate + glycogen(n-1)  (cytosol)
   Genes: DVU2349

191. rxn04133 (rxn04133_c0)
   H2O + 5-Hydroxyisourate → CO2 + H+ + Allantoin  (cytosol)

192. protein-dithiol:NADP+ oxidoreductase (rxn06526_c0), EC 1.8.1.8
   NADP + Protein dithiol ⇌ NADPH + H+ + Protein disulfide  (cytosol)
   Genes: DVU0999

193. Cystathionine L-homocysteine-lyase (deaminating) (rxn00950_c0), EC 4.4.1.8
   H2O + Cystathionine → NH3 + Pyruvate + Homocysteine  (cytosol)
   Genes: DVU0171

194. trans-Octodec-2-enoyl-ACP:NAD+ oxidoreductase (A-specific) (rxn05464_c0), EC 1.3.1.0
   NADH + H+ + trans-Octodec-2-enoyl-ACP → NAD + Octodecanoyl-ACP  (cytosol)
   Genes: DVU0794

195. menaquinone biosynthesis protein-related (rxn04675_c0), EC 2.5.1.64, 4.1.1.71, 4.1.3.-
   2-Oxoglutarate + H+ + Isochorismate → CO2 + Pyruvate + SHCHC  (cytosol)

196. rxn12008 (rxn12008_c0), EC 2.5.1.-
   Isopentenyldiphosphate + all-trans-Heptaprenyl diphosphate → PPi + H+ + Farnesylfarnesylgeraniol  (cytosol)

197. 2-octaprenyl-6-methoxyphenol hydroxylase (rxn12224_c0)
   O2 + 2-Octaprenyl-6-methoxyphenol → H2O + 2-Octaprenyl-6-methoxy-1,4-benzoquinone  (cytosol)

198. 4-hydroxy-benzyl-alcohol dehydrogenase (rxn12239_c0)
   NAD + 4-Hydroxy-benzylalcohol → NADH + H+ + p-Hydroxybenzaldehyde  (cytosol)

199. 2-octaprenylphenol hydroxylase (rxn12225_c0)
   O2 + 2 2-Octaprenylphenol → 2 2-Octaprenyl-6-hydroxyphenol  (cytosol)

200. peptide-methionine:thioredoxin-disulfide S-oxidoreductase (rxn07438_c0), EC 1.8.4.12
   H2O + trdox + Peptide-L-methionine ⇌ trdrd + Peptide-L-methionine (R)-S-oxide  (cytosol)
   Genes: DVU0576

201. hydrogen peroxide reductase (thioredoxin) (rxn09296_c0), EC 1.11.1.-
   H2O2 + trdrd → 2 H2O + trdox  (cytosol)
   Genes: DVU1839